Path2Models BMID000000140409: Purine metabolism
Organism: Shewanella oneidensis (strain MR-1)
94 reactions and 124 genes.
The model assigns no subsystems; reactions are grouped by the KEGG pathway of their KEGG reaction, so a group may be only a fragment of its pathway. Arrows are two-way because the pipeline did not curate directions.

reaction | equation | compartment | EC | gene rule | PMID
ATP:pyruvate 2-O-phosphotransferase | pyruvate + ATP <-> H(+) + ADP + phosphoenolpyruvate | intracellular | 2.7.1.40 | SO_2491 or SO_2274 or SO_2644 or MetaCyc_GK2N_6906_MONOMER | -
GTP:pyruvate 2-O-phosphotransferase | H(+) + pyruvate + GTP <-> H(+) + GDP(2-) + phosphoenolpyruvate | intracellular | 2.7.1.40 | SO_2491 or SO_2274 | -
2'-Deoxyguanosine 5'-diphosphate:oxidized-thioredoxin 2'-oxidoreductase | thioredoxin + GDP(2-) <-> thioredoxin disulfide + H2O + dGDP | intracellular | 1.17.4.1 | SO_2415 or SO_2416 or MetaCyc_GK2N_6834_MONOMER or MetaCyc_GK2N_6835_MONOMER | -
ATP:dGMP phosphotransferase | dGDP + ADP <-> ATP + dGMP(2-) | intracellular | 2.7.4.12, 2.7.4.8 | SO_0361 | -
2'-Deoxyguanosine 5'-monophosphate phosphohydrolase | H2O + dGMP(2-) <-> 2'-deoxyguanosine + phosphate | intracellular | 3.1.3.2, 3.1.3.31, 3.1.3.5, 3.1.3.6, 3.6.1.11 | SO_2001 or SO_2484 or SO_3317 or SO_3435 | -
Deoxyguanosine:orthophosphate ribosyltransferase | guanine + 2-deoxy-alpha-D-ribose 1-phosphate(2-) <-> 2'-deoxyguanosine + phosphate | intracellular | 2.4.2.1, 2.4.2.4 | SO_0092 or SO_1221 or SO_2719 or MetaCyc_GK2N_4692_MONOMER or MetaCyc_GK2N_7128_MONOMER or MetaCyc_GK2N_5758_MONOMER | -
dGTP triphosphohydrolase | H2O + dGTP(3-) <-> H(+) + triphosphate(4-) + 2'-deoxyguanosine | intracellular | 3.1.5.1 | SO_2485 | -
ATP:deoxyguanosine 5'-phosphotransferase | H(+) + dGMP(2-) + ADP <-> ATP + 2'-deoxyguanosine | intracellular | 2.7.1.113, 2.7.1.74 | SO_2001 or SO_2484 or SO_3317 or SO_3435 | -
2'-Deoxyguanosine 5'-triphosphate diphosphohydrolase | H2O + dGTP(3-) <-> H(+) + diphosphate(3-) + dGMP(2-) | intracellular | 3.5.4.25, 3.6.1.-, 3.6.1.19, 3.6.1.23, 3.6.1.55, 3.6.1.56 | SO_3358 | -
5-phosphoribosylamine:diphosphate phospho-alpha-D-ribosyltransferase (glutamate-amidating) | H2O + L-glutamine zwitterion + 5-phosphoribosyl diphosphate <-> diphosphate(3-) + 5-phosphonato-D-ribosylaminium(1-) + L-glutamate | intracellular | 2.4.2.14 | SO_3064 or MetaCyc_GK2N_7454_MONOMER | -
Xanthosine-5'-phosphate:L-glutamine amido-ligase (AMP-forming) | H2O + 5'-xanthylate(2-) + ATP + L-glutamine zwitterion <-> 2 H(+) + diphosphate(3-) + GMP(3-) + AMP + L-glutamate | intracellular | 6.3.4.1, 6.3.5.2 | SO_3292 or MetaCyc_GK2N_5798_MONOMER or MetaCyc_GK2N_7688_MONOMER | -
5'-Phosphoribosylformylglycinamide:L-glutamine amido-ligase (ADP-forming) | H2O + ATP + L-glutamine zwitterion + N(2)-formyl-N(1)-(5-phospho-D-ribosyl)glycinamide(2-) <-> H(+) + 2-(Formamido)-N1-(5-prime-phosphoribosyl)acetamidine + ADP + L-glutamate + phosphate | intracellular | 6.3.5.3 | SO_3287 or MetaCyc_GK2N_7685_MONOMER | -
2-(Formamido)-N1-(5-phosphoribosyl)acetamidine cyclo-ligase (ADP-forming) | H(+) + ATP + 2-(Formamido)-N1-(5-prime-phosphoribosyl)acetamidine <-> H(+) + 5-amino-1-(5-phosphonato-D-ribosyl)imidazol-3-ium + ADP + phosphate | intracellular | 6.3.3.1 | SO_2760 or MetaCyc_GK2N_7176_MONOMER | -
5-amino-1-(5-phospho-D-ribosyl)imidazole:carbon-dioxide ligase (ADP-forming) | 2 H(+) + 5-carboxylatoamino-1-(5-O-phosphonato-D-ribosyl)imidazole(3-) + ADP + phosphate <-> ATP + 5-amino-1-(5-phosphonato-D-ribosyl)imidazol-3-ium + bicarbonate | intracellular | 6.3.4.18 | SO_3555 or MetaCyc_GK2N_7938_MONOMER | -
1-(5-phospho-D-ribosyl)-5-amino-4-imidazolecarboxylate carboxy-lyase | 2 H(+) + 5-amino-1-(5-phosphonato-D-ribosyl)imidazole-4-carboxylate <-> CO(2) + 5-amino-1-(5-phosphonato-D-ribosyl)imidazol-3-ium | intracellular | 4.1.1.21 | MetaCyc_GK2N_7937_MONOMER or MetaCyc_GK2N_7938_MONOMER | -
ATP:carbamate phosphotransferase | 2 H(+) + carbamoyl phosphate(2-) + ADP <-> CO(2) + NH4(+) + ATP | intracellular | 2.7.2.2 | - | -
Deoxyadenosine aminohydrolase | H(+) + H2O + 2'-deoxyadenosine <-> NH4(+) + 2'-deoxyinosine | intracellular | 3.5.4.17, 3.5.4.4 | SO_4731 or MetaCyc_GK2N_9018_MONOMER | -
Deoxyinosine:orthophosphate ribosyltransferase | hypoxanthine + 2-deoxy-alpha-D-ribose 1-phosphate(2-) <-> phosphate + 2'-deoxyinosine | intracellular | 2.4.2.1, 2.4.2.4 | SO_0092 or SO_1221 or SO_2719 or MetaCyc_GK2N_4692_MONOMER or MetaCyc_GK2N_7128_MONOMER or MetaCyc_GK2N_5758_MONOMER | -
Adenosine aminohydrolase | H(+) + H2O + adenosine <-> NH4(+) + inosine | intracellular | 3.5.4.4 | SO_4731 or MetaCyc_GK2N_9018_MONOMER | -
ATP:inosine 5'-phosphotransferase | H(+) + IMP(2-) + ADP <-> ATP + inosine | intracellular | 2.7.1.73 | SO_2020 or MetaCyc_GK2N_6481_MONOMER | -
Inosine 5'-monophosphate phosphohydrolase | inosine + phosphate <-> IMP(2-) + H2O | intracellular | 3.1.3.1, 3.1.3.31, 3.1.3.5 | SO_2001 or SO_2484 or SO_3317 or SO_3435 or MetaCyc_GK2N_7710_MONOMER | -
IMP:L-aspartate ligase (GDP-forming) | H(+) + IMP(2-) + L-aspartate(1-) + GTP <-> 2 H(+) + GDP(2-) + N(6)-(1,2-dicarboxylatoethyl)-AMP(4-) + phosphate | intracellular | 6.3.4.4 | SO_1258 or SO_3937 or MetaCyc_GK2N_5790_MONOMER or MetaCyc_GK2N_8280_MONOMER | -
N6-(1,2-dicarboxyethyl)AMP AMP-lyase (fumarate-forming) | AMP + fumarate(2-) <-> N(6)-(1,2-dicarboxylatoethyl)-AMP(4-) | intracellular | 4.3.2.2 | SO_2635 or MetaCyc_GK2N_7047_MONOMER | -
ATP:GMP phosphotransferase | H(+) + GMP(3-) + ATP <-> GDP(2-) + ADP | intracellular | 2.7.4.8 | SO_0361 or MetaCyc_GK2N_4951_MONOMER | -
polyribonucleotide:phosphate guanylyltransferase | A 3'-phosphopolynucleotide + phosphate <-> GDP(2-) + A 3'-phosphopolynucleotide | intracellular | 2.7.7.8 | SO_1209 | -
polyribonucleotide:phosphate adenylyltransferase | A 3'-phosphopolynucleotide + phosphate <-> A 3'-phosphopolynucleotide + ADP | intracellular | 2.7.7.8 | SO_1209 | -
ATP:polynucleotide adenylyltransferase | ATP + A 3'-phosphopolynucleotide <-> diphosphate(3-) + A 3'-phosphopolynucleotide | intracellular | 2.7.7.19, 2.7.7.48, 2.7.7.6 | SO_0224 or SO_0225 or SO_0256 or SO_0360 | -
GTP:RNA guanylyltransferase (DNA-directed) | A 3'-phosphopolynucleotide + GTP <-> diphosphate(3-) + A 3'-phosphopolynucleotide | intracellular | 2.7.7.48, 2.7.7.6 | SO_0224 or SO_0225 or SO_0256 or SO_0360 | -
ATP diphosphate-lyase (cyclizing; 3',5'-cyclic-AMP-forming) | ATP <-> diphosphate(3-) + 3',5'-cyclic AMP(1-) | intracellular | 4.6.1.1 | SO_3778 or SO_4312 or MetaCyc_GK2N_5859_MONOMER or MetaCyc_GK2N_8135_MONOMER or MetaCyc_GK2N_8622_MONOMER | -
Deoxyadenosine 5'-triphosphate:DNA deoxynucleotidyltransferase (DNA-directed) | diphosphate(3-) + DNA <-> dATP + DNA | intracellular | 2.7.7.7 | SO_0009 or SO_1172 or SO_1644 or SO_2013 or SO_2245 or SO_2559 or SO_2612 or SO_2855 or SO_3423 or SO_4669 | -
2'-Deoxyadenosine 5'-triphosphate:oxydized-thioredoxin 2'-oxidoreductase | thioredoxin + ATP <-> thioredoxin disulfide + H2O + dATP | intracellular | 1.17.4.2 | SO_2834 | -
ATP:dADP phosphotransferase | ATP + dADP <-> dATP + ADP | intracellular | 2.7.4.6 | SO_2274 or SO_2491 or MetaCyc_GK2N_6706_MONOMER | -
dATP:pyruvate 2-O-phosphotransferase | pyruvate + dATP <-> H(+) + dADP + phosphoenolpyruvate | intracellular | 2.7.1.40 | SO_2491 or SO_2274 | -
2'-Deoxyadenosine 5'-diphosphate:oxidized-thioredoxin 2'-oxidoreductase | thioredoxin + ADP <-> thioredoxin disulfide + H2O + dADP | intracellular | 1.17.4.1 | SO_2415 or SO_2416 or MetaCyc_GK2N_6834_MONOMER or MetaCyc_GK2N_6835_MONOMER | -
ATP:dAMP phosphotransferase | dADP + ADP <-> ATP + dAMP | intracellular | 2.7.4.11, 2.7.4.3 | SO_2018 | -
2'-Deoxyadenosine 5'-monophosphate phosphohydrolase | H2O + dAMP <-> 2'-deoxyadenosine + phosphate | intracellular | 3.1.3.5 | SO_2001 or SO_2484 or SO_3317 or SO_3435 | -
Deoxyadenosine:orthophosphate ribosyltransferase | adenine + 2-deoxy-alpha-D-ribose 1-phosphate(2-) <-> 2'-deoxyadenosine + phosphate | intracellular | 2.4.2.1, 2.4.2.4 | SO_0092 or SO_1221 or SO_2719 or MetaCyc_GK2N_4692_MONOMER or MetaCyc_GK2N_7128_MONOMER or MetaCyc_GK2N_5758_MONOMER | -
ATP:deoxyadenosine 5'-phosphotransferase | H(+) + dAMP + ADP <-> ATP + 2'-deoxyadenosine | intracellular | 2.7.1.74, 2.7.1.76 | SO_2001 or SO_2484 or SO_3317 or SO_3435 | -
2'-Deoxyguanosine 5'-triphosphate:oxydized-thioredoxin 2'-oxidoreductase | thioredoxin + GTP <-> thioredoxin disulfide + H2O + dGTP(3-) | intracellular | 1.17.4.2 | SO_2834 | -
ATP:dGDP phosphotransferase | H(+) + ATP + dGDP <-> dGTP(3-) + ADP | intracellular | 2.7.4.6 | SO_2274 or SO_2491 or MetaCyc_GK2N_6706_MONOMER | -
Deoxyguanosine 5'-triphosphate:DNA deoxynucleotidyltransferase (DNA-directed) | diphosphate(3-) + DNA <-> dGTP(3-) + DNA | intracellular | 2.7.7.7 | SO_0009 or SO_1172 or SO_1644 or SO_2013 or SO_2245 or SO_2559 or SO_2612 or SO_2855 or SO_3423 or SO_4669 | -
dGTP:pyruvate 2-O-phosphotransferase | pyruvate + dGTP(3-) <-> H(+) + dGDP + phosphoenolpyruvate | intracellular | 2.7.1.40 | SO_2491 or SO_2274 | -
AMP:diphosphate phospho-D-ribosyltransferase | adenine + 5-phosphoribosyl diphosphate <-> diphosphate(3-) + AMP | intracellular | 2.4.2.7, 2.4.2.8 | SO_2012 or MetaCyc_GK2N_6473_MONOMER | -
Xanthosine-5'-phosphate:ammonia ligase (AMP-forming) | 2 H(+) + diphosphate(3-) + GMP(3-) + AMP <-> NH4(+) + 5'-xanthylate(2-) + ATP | intracellular | 6.3.4.1, 6.3.5.2 | SO_3292 or MetaCyc_GK2N_7688_MONOMER | -
Guanine aminohydrolase | H(+) + H2O + guanine <-> NH4(+) + 9H-xanthine | intracellular | 3.5.4.3 | - | -
Xanthosine:orthophosphate ribosyltransferase | 9H-xanthine + alpha-D-ribose 1-phosphate(2-) <-> xanthosine + phosphate | intracellular | 2.4.2.-, 2.4.2.1 | SO_0092 or SO_1221 or SO_2719 or MetaCyc_GK2N_4692_MONOMER or MetaCyc_GK2N_7128_MONOMER or MetaCyc_GK2N_5758_MONOMER | -
Xanthosine 5'-phosphate phosphohydrolase | H2O + 5'-xanthylate(2-) <-> xanthosine + phosphate | intracellular | 3.1.3.5 | SO_2001 or SO_2484 or SO_3317 or SO_3435 or MetaCyc_GK2N_7710_MONOMER or MetaCyc_GK2N_4962_MONOMER or MetaCyc_GK2N_6463_MONOMER | -
XMP:pyrophosphate phosphoribosyltransferase | 9H-xanthine + 5-phosphoribosyl diphosphate <-> diphosphate(3-) + 5'-xanthylate(2-) | intracellular | 2.4.2.22, 2.4.2.8 | SO_3803 | -
IMP:diphosphate phospho-D-ribosyltransferase | hypoxanthine + 5-phosphoribosyl diphosphate <-> diphosphate(3-) + IMP(2-) | intracellular | 2.4.2.8 | SO_3803 or MetaCyc_GK2N_5368_MONOMER or MetaCyc_GK2N_8156_MONOMER | -
IMP:NAD+ oxidoreductase | H(+) + NADH(2-) + 5'-xanthylate(2-) <-> IMP(2-) + H2O + NAD(+) | intracellular | 1.1.1.205 | SO_3293 or MetaCyc_GK2N_7689_MONOMER | -
Inosine 5'-triphosphate pyrophosphohydrolase | H2O + ITP(3-) <-> H(+) + diphosphate(3-) + IMP(2-) | intracellular | 3.6.1.-, 3.6.1.19, 3.6.1.8 | SO_3442 or SO_3358 | -
IMP 1,2-hydrolase (decyclizing) | IMP(2-) + H2O <-> 5-formamido-1-(5-phospho-D-ribosyl)imidazole-4-carboxamide(2-) | intracellular | 2.1.2.3, 3.5.4.10 | SO_0442 or MetaCyc_GK2N_5028_MONOMER | -
10-Formyltetrahydrofolate:5'-phosphoribosyl-5-amino-4-imidazolecarboxamide formyltransferase | 10-formyltetrahydrofolate(2-) + 5-amino-1-(5-phospho-D-ribosyl)imidazole-4-carboxamide(2-) <-> 5-formamido-1-(5-phospho-D-ribosyl)imidazole-4-carboxamide(2-) + (6S)-5,6,7,8-tetrahydrofolate | intracellular | 2.1.2.3 | SO_0442 or SO_0560 or SO_2761 or SO_3613 or MetaCyc_GK2N_5028_MONOMER | -
5-formaminoimidazole-4-carboxamide-1-beta-D-ribofuranosyl 5'-monophosphate synthetase | ATP + 5-amino-1-(5-phospho-D-ribosyl)imidazole-4-carboxamide(2-) + formate <-> 5-formamido-1-(5-phospho-D-ribosyl)imidazole-4-carboxamide(2-) + ADP + phosphate | intracellular | 6.3.4.- | SO_0442 | -
10-Formyltetrahydrofolate:5'-phosphoribosylglycinamide formyltransferase | H(+) + N(2)-formyl-N(1)-(5-phospho-D-ribosyl)glycinamide(2-) + (6S)-5,6,7,8-tetrahydrofolate <-> 10-formyltetrahydrofolate(2-) + N(1)-(5-phospho-D-ribosyl)glycinamide(1-) | intracellular | 2.1.2.2 | SO_2761 or SO_3613 or SO_0442 or SO_0560 or MetaCyc_GK2N_7177_MONOMER | -
5-Phospho-D-ribosylamine:glycine ligase (ADP-forming) | H(+) + N(1)-(5-phospho-D-ribosyl)glycinamide(1-) + ADP + phosphate <-> glycine + ATP + 5-phosphonato-D-ribosylaminium(1-) | intracellular | 6.3.4.13 | SO_0441 or MetaCyc_GK2N_5027_MONOMER | -
5'-Inosinate phosphoribohydrolase | hypoxanthine + D-ribose 5-phosphate <-> IMP(2-) + H2O | intracellular | 3.2.2.12 | SO_3803 | -
GMP:diphosphate 5-phospho-alpha-D-ribosyltransferase | guanine + 5-phosphoribosyl diphosphate <-> diphosphate(3-) + GMP(3-) | intracellular | 2.4.2.22, 2.4.2.7, 2.4.2.8 | SO_3803 or SO_2012 or MetaCyc_GK2N_5368_MONOMER or MetaCyc_GK2N_8156_MONOMER | -
Guanosine 5'-monophosphate phosphohydrolase | guanosine + phosphate <-> GMP(3-) + H2O | intracellular | 3.1.3.1, 3.1.3.2, 3.1.3.25, 3.1.3.31, 3.1.3.5, 3.1.3.6, 3.6.1.11 | SO_2001 or SO_2484 or SO_3317 or SO_3435 or MetaCyc_GK2N_7710_MONOMER | -
ATP:guanosine 5'-phosphotransferase | H(+) + GMP(3-) + ADP <-> ATP + guanosine | intracellular | 2.7.1.73 | SO_2020 or MetaCyc_GK2N_6481_MONOMER | -
guanosine:phosphate alpha-D-ribosyltransferase | guanine + alpha-D-ribose 1-phosphate(2-) <-> guanosine + phosphate | intracellular | 2.4.2.1, 2.4.2.15 | SO_0092 or SO_1221 or SO_2719 or MetaCyc_GK2N_4692_MONOMER or MetaCyc_GK2N_7128_MONOMER | -
GTP diphosphohydrolase (diphosphate-forming) | H2O + GTP <-> H(+) + diphosphate(3-) + GMP(3-) | intracellular | 3.5.4.25, 3.6.1.19, 3.6.1.55, 3.6.1.8, 3.6.1.9 | SO_3442 or SO_3358 | -
ATP:sulfate adenylyltransferase | H(+) + ATP + sulfate <-> diphosphate(3-) + adenosine 5'-phosphosulfate | intracellular | 2.7.7.4 | SO_3726 or SO_3727 or MetaCyc_GK2N_8089_MONOMER or MetaCyc_GK2N_8090_MONOMER | -
ATP:adenylylsulfate 3'-phosphotransferase | H(+) + 3'-phosphoadenosine-5'-phosphosulfate + ADP <-> adenosine 5'-phosphosulfate + ATP | intracellular | 2.7.1.25 | SO_3723 or SO_0191 or SO_1655 or MetaCyc_GK2N_8087_MONOMER | -
XTP pyrophosphohydrolase | H(+) + diphosphate(3-) + 5'-xanthylate(2-) <-> XTP(3-) + H2O | intracellular | 3.6.1.-, 3.6.1.19 | SO_3358 | -
ATP diphosphohydrolase (diphosphate-forming) | H2O + ATP <-> H(+) + diphosphate(3-) + AMP | intracellular | 3.6.1.8, 6.5.1.1, 6.5.1.3 | SO_3442 | -
2'-Deoxyinosine-5'-triphosphate pyrophosphohydrolase | dITP + H2O <-> H(+) + diphosphate(3-) + dIMP | intracellular | 3.6.1.-, 3.6.1.19 | SO_3358 | -
GTP diphosphate-lyase (cyclizing; 3',5'-cyclic-GMP-forming) | diphosphate(3-) + 3',5'-cyclic GMP(1-) <-> GTP | intracellular | 4.6.1.1, 4.6.1.2 | SO_3778 or SO_4312 | -
1-(5'-Phosphoribosyl)-5-amino-4-imidazolecarboxamide:pyrophosphate phosphoribosyltransferase | 5-phosphoribosyl diphosphate + 5-amino-4-imidazolecarboxyamide <-> diphosphate(3-) + 5-amino-1-(5-phospho-D-ribosyl)imidazole-4-carboxamide(2-) | intracellular | 2.4.2.7 | SO_2012 | -
1-(5'-Phosphoribosyl)-5-amino-4-(N-succinocarboxamide)-imidazole AMP-lyase | (2S)-2-[5-amino-1-(5-O-phosphonato-beta-D-ribosyl)imidazole-4-carboxamido]succinate <-> 5-amino-1-(5-phospho-D-ribosyl)imidazole-4-carboxamide(2-) + fumarate(2-) | intracellular | 4.3.2.2 | SO_2635 or MetaCyc_GK2N_7047_MONOMER | -
guanosine-3',5'-bis(diphosphate) 3'-diphosphohydrolase | H(+) + guanosine 3',5'-bis(diphosphate) + H2O <-> diphosphate(3-) + GDP(2-) | intracellular | 3.1.7.2 | MetaCyc_GK2N_4996_MONOMER | -
ATP:GDP phosphotransferase | H(+) + GTP + ADP <-> ATP + GDP(2-) | intracellular | 2.7.4.6, 2.7.4.8 | SO_2274 or SO_2491 or MetaCyc_GK2N_6706_MONOMER | -
GTP phosphohydrolase | H(+) + H2O + GTP <-> H(+) + GDP(2-) + phosphate | intracellular | 3.6.1.15, 3.6.1.3, 3.6.1.5, 3.6.5.-, 3.6.5.1, 3.6.5.2, 3.6.5.3, 3.6.5.4, 3.6.5.5, 3.6.5.6, 3.6.5.n1 | MetaCyc_GK2N_4810_MONOMER or MetaCyc_GK2N_4822_MONOMER or MetaCyc_GK2N_8023_MONOMER | -
hypoxanthine:NAD+ oxidoreductase | H2O + hypoxanthine + NAD(+) <-> H(+) + NADH(2-) + 9H-xanthine | intracellular | 1.1.1.204, 1.17.1.4 | MetaCyc_GK2N_7439_MONOMER | -
inosine:phosphate alpha-D-ribosyltransferase | hypoxanthine + alpha-D-ribose 1-phosphate(2-) <-> inosine + phosphate | intracellular | 2.4.2.1, 2.4.2.15, 2.4.2.44 | SO_0092 or SO_1221 or SO_2719 or MetaCyc_GK2N_5758_MONOMER | -
ATP:D-ribose-5-phosphate diphosphotransferase | H(+) + AMP + 5-phosphoribosyl diphosphate <-> ATP + D-ribose 5-phosphate | intracellular | 2.7.6.1 | SO_1980 or SO_3837 or MetaCyc_GK2N_8188_MONOMER | -
D-Ribose 1,5-phosphomutase | alpha-D-ribose 1-phosphate(2-) <-> D-ribose 5-phosphate | intracellular | 5.4.2.2, 5.4.2.7 | SO_1219 or SO_2336 or MetaCyc_GK2N_5757_MONOMER | -
ADP-ribose ribophosphohydrolase | H2O + ADP-D-ribose <-> 2 H(+) + AMP + D-ribose 5-phosphate | intracellular | 3.6.1.-, 3.6.1.13, 3.6.1.21, 3.6.1.53 | SO_3903 or SO_0190 or MetaCyc_GK2N_4778_MONOMER | -
1-(5-Phosphoribosyl)-5-amino-4-carboxyimidazole:L-aspartate ligase (ADP-forming) | H(+) + (2S)-2-[5-amino-1-(5-O-phosphonato-beta-D-ribosyl)imidazole-4-carboxamido]succinate + ADP + phosphate <-> ATP + L-aspartate(1-) + 5-amino-1-(5-phosphonato-D-ribosyl)imidazole-4-carboxylate | intracellular | 6.3.2.6 | SO_4066 or MetaCyc_GK2N_8391_MONOMER | -
5-carboxyamino-1-(5-phospho-D-ribosyl)imidazole carboxymutase | 5-amino-1-(5-phosphonato-D-ribosyl)imidazole-4-carboxylate <-> 5-carboxylatoamino-1-(5-O-phosphonato-D-ribosyl)imidazole(3-) | intracellular | 5.4.99.18 | SO_3554 or MetaCyc_GK2N_7937_MONOMER | -
ATP:ADP phosphatransferase | ATP + ADP <-> ATP + ADP | intracellular | 2.4.2.12, 2.7.4.6, 3.6.4.10 | SO_2274 or SO_2491 | -
ATP:AMP phosphotransferase | AMP + ATP <-> 2 ADP | intracellular | 2.7.4.3 | SO_2018 or MetaCyc_GK2N_6479_MONOMER | -
ATP:IDP phosphotransferase | H(+) + ATP + IDP <-> ITP(3-) + ADP | intracellular | 2.7.4.6 | SO_2274 | -
guanosine 3'-diphosphate 5'-triphosphate 5'-phosphohydrolase | 2 H(+) + guanosine 3',5'-bis(diphosphate) + phosphate <-> H(+) + guanosine 3'-diphosphate 5'-triphosphate + H2O | intracellular | 3.6.1.11, 3.6.1.40 | SO_0408 or SO_2185 or MetaCyc_GK2N_6629_MONOMER | -
ATP:GTP 3'-diphosphotransferase | H(+) + AMP + guanosine 3'-diphosphate 5'-triphosphate <-> ATP + GTP | intracellular | 2.7.6.5 | SO_0359 or SO_3455 or MetaCyc_GK2N_4949_MONOMER or MetaCyc_GK2N_7845_MONOMER | -
P1,P4-bis(5'-adenosyl)-tetraphosphate nucleotidebisphosphohydrolase | 2 H(+) + 2 ADP <-> P(1),P(4)-bis(5'-adenosyl) tetraphosphate(4-) + H2O | intracellular | 3.6.1.41 | SO_3641 or MetaCyc_GK2N_8016_MONOMER | -
2',3'-Cyclic GMP 3'-nucleotidohydrolase | H2O + 2',3'-cyclic GMP <-> H(+) + 3'-GMP | intracellular | 3.1.4.16 | SO_3565 | -
2',3'-Cyclic AMP 3'-nucleotidohydrolase | H2O + 2',3'-cyclic AMP <-> H(+) + 3'-AMP | intracellular | 3.1.4.16 | SO_3565 | -
ATP phosphohydrolase | H2O + ATP <-> H(+) + ADP + phosphate | intracellular | 3.6.3.6 | SO_3442 or MetaCyc_GK2N_6283_MONOMER or MetaCyc_GK2N_8114_MONOMER | -
ATP:dIDP phosphotransferase | dIDP + ATP <-> dITP + ADP | intracellular | 2.7.4.6 | SO_2274 | -
ATP:adenosine 5'-phosphotransferase | H(+) + AMP + ADP <-> adenosine + ATP | intracellular | 2.7.1.20, 2.7.1.74 | SO_2001 or SO_2484 or SO_3317 or SO_3435 | -
Adenosine 5'-monophosphate phosphohydrolase | adenosine + phosphate <-> AMP + H2O | intracellular | 3.1.3.1, 3.1.3.2, 3.1.3.31, 3.1.3.5, 3.1.3.6, 3.6.1.11, 3.6.1.5, 3.6.1.9 | SO_2001 or SO_2484 or SO_3317 or SO_3435 or MetaCyc_GK2N_7710_MONOMER | -
Adenosine:phosphate alpha-D-ribosyltransferase | adenosine + phosphate <-> adenine + alpha-D-ribose 1-phosphate(2-) | intracellular | 2.4.2.1, 2.4.2.28 | SO_0092 or SO_1221 or SO_2719 or MetaCyc_GK2N_4692_MONOMER or MetaCyc_GK2N_7128_MONOMER or MetaCyc_GK2N_5758_MONOMER | -
Adenosine ribohydrolase | H2O + adenosine <-> adenine + beta-D-ribose | intracellular | 3.2.2.1, 3.2.2.7, 3.2.2.8 | SO_0092 or SO_1221 or SO_2719 | -

Genes: SO_2491, SO_2274, SO_2644, MetaCyc_GK2N_6906_MONOMER, SO_1980, SO_3837, MetaCyc_GK2N_8188_MONOMER, SO_1219, SO_2336, MetaCyc_GK2N_5757_MONOMER, SO_2415, SO_2416, MetaCyc_GK2N_6834_MONOMER, MetaCyc_GK2N_6835_MONOMER, SO_3064, MetaCyc_GK2N_7454_MONOMER, SO_0441, MetaCyc_GK2N_5027_MONOMER, SO_2761, SO_3613, SO_0442, SO_0560, MetaCyc_GK2N_7177_MONOMER, SO_2760, MetaCyc_GK2N_7176_MONOMER, MetaCyc_GK2N_5028_MONOMER, SO_2635, MetaCyc_GK2N_7047_MONOMER, SO_4066, MetaCyc_GK2N_8391_MONOMER, SO_1209, SO_3778, SO_4312, MetaCyc_GK2N_5859_MONOMER, MetaCyc_GK2N_8135_MONOMER, MetaCyc_GK2N_8622_MONOMER, SO_0224, SO_0225, SO_0256, SO_0360, SO_2834, SO_0009, SO_1172, SO_1644, SO_2013, SO_2245, SO_2559, SO_2612, SO_2855, SO_3423, SO_4669, MetaCyc_GK2N_6706_MONOMER, SO_2018, MetaCyc_GK2N_6479_MONOMER, SO_1258, SO_3937, MetaCyc_GK2N_5790_MONOMER, MetaCyc_GK2N_8280_MONOMER, SO_2001, SO_2484, SO_3317, SO_3435, MetaCyc_GK2N_7710_MONOMER, SO_2012, MetaCyc_GK2N_6473_MONOMER, SO_4731, MetaCyc_GK2N_9018_MONOMER, SO_0092, SO_1221, SO_2719, MetaCyc_GK2N_4692_MONOMER, MetaCyc_GK2N_7128_MONOMER, MetaCyc_GK2N_5758_MONOMER, SO_2020, MetaCyc_GK2N_6481_MONOMER, SO_3293, MetaCyc_GK2N_7689_MONOMER, SO_3292, MetaCyc_GK2N_7688_MONOMER, MetaCyc_GK2N_5798_MONOMER, SO_3803, MetaCyc_GK2N_5368_MONOMER, MetaCyc_GK2N_8156_MONOMER, MetaCyc_GK2N_4962_MONOMER, MetaCyc_GK2N_6463_MONOMER, SO_0361, MetaCyc_GK2N_4951_MONOMER, SO_0408, SO_2185, MetaCyc_GK2N_6629_MONOMER, SO_0359, SO_3455, MetaCyc_GK2N_4949_MONOMER, MetaCyc_GK2N_7845_MONOMER, SO_3641, MetaCyc_GK2N_8016_MONOMER, SO_3726, SO_3727, MetaCyc_GK2N_8089_MONOMER, MetaCyc_GK2N_8090_MONOMER, SO_3723, SO_0191, SO_1655, MetaCyc_GK2N_8087_MONOMER, SO_3287, MetaCyc_GK2N_7685_MONOMER, SO_3442, SO_3358, SO_3565, SO_2485, MetaCyc_GK2N_6283_MONOMER, MetaCyc_GK2N_8114_MONOMER, SO_3903, SO_0190, MetaCyc_GK2N_4778_MONOMER, SO_3555, MetaCyc_GK2N_7938_MONOMER, SO_3554, MetaCyc_GK2N_7937_MONOMER, MetaCyc_GK2N_7439_MONOMER, MetaCyc_GK2N_4996_MONOMER, MetaCyc_GK2N_4810_MONOMER, MetaCyc_GK2N_4822_MONOMER, MetaCyc_GK2N_8023_MONOMER